One subsystem of CS_bin_22_pep (JianfengLiu1/Biohydrogen_GEMs_iMeta), a genome-scale metabolic model of an organism or community that the file does not name: 3 reactions and 1 gene.
The model file names no subsystems; reactions are grouped by the subsystem or pathway that their identifiers have in BiGG, VMH, KEGG or MetaCyc, so a group may be only a fragment of its pathway.

- ATP + Deamino-NAD+ + L-Glutamine + H2O -> AMP + L-Glutamate + H+ + NAD+ + Diphosphate in the cytosol. Nicotinate-mononucleotide adenylyltransferase (EC 6.3.5.1), no gene assigned.
- Phosphate + N Ribosylnicotinamide <-> H+ + Nicotinamide + Alpha-D-Ribose 1-phosphate in the cytosol. Purine nucleoside phosphorylase (EC 2.4.2.1), encoded by CS_bin_22_GM000496.
- H+ + Nicotinate + Alpha-D-Ribose 1-phosphate -> Nicotinate D-ribonucleoside + Phosphate in the cytosol. Nucleotide phosphatase (EC 2.4.2.1), encoded by CS_bin_22_GM000496.

Subsystem: NAD Metabolism